Fructose and mannose metabolism in Saccharomyces cerevisiae S288C
Subsystem of sboModelWorkspacePostProteins (franciscozorrilla/Chalmers-iGEM2018), a genome-scale metabolic model of Saccharomyces cerevisiae S288C. It holds 18 reactions and 20 genes.

1. D-fructose 1-phosphate D-glyceraldehyde-3-phosphate-lyase (r_0322), EC 4.1.2.13
   D-fructose 1-phosphate <-> D-glyceraldehyde + dihydroxyacetone phosphate  (cytoplasm)
   Genes: FBA1 [YKL060C]

2. fructose-bisphosphate aldolase (r_0450), EC 4.1.2.13
   D-fructose 1,6-bisphosphate <-> dihydroxyacetone phosphate + glyceraldehyde 3-phosphate  (cytoplasm)
   Genes: FBA1 [YKL060C]

3. sedoheptulose 1,7-bisphosphate D-glyceraldehyde-3-phosphate-lyase (r_0990), EC 4.1.2.13
   sedoheptulose 1,7-bisphosphate <-> D-erythrose 4-phosphate + dihydroxyacetone phosphate  (cytoplasm)
   Genes: FBA1 [YKL060C]

4. triose-phosphate isomerase (r_1054), EC 5.3.1.1
   dihydroxyacetone phosphate <-> glyceraldehyde 3-phosphate  (cytoplasm)
   Genes: TPI1 [YDR050C]

5. D-sorbitol dehydrogenase (D-fructose producing) (r_0323), EC 1.1.1.14
   D-glucitol + NAD -> D-fructose + H+ + NADH  (cytoplasm)
   Genes: SOR2 [YDL246C] or SOR1 [YJR159W]

6. hexokinase (D-fructose:ATP) (r_0533), EC 2.7.1.1
   ATP + D-fructose -> ADP + D-fructose 6-phosphate + H+  (cytoplasm)
   Genes: NGK1 [YLR446W] or HXK1 [YFR053C] or HXK2 [YGL253W]

7. 6-phosphofructo-2-kinase (r_0090), EC 2.7.1.105
   ATP + D-fructose 6-phosphate -> ADP + beta-D-fructose 2,6-bisphosphate + H+  (cytoplasm)
   Genes: PFK26 [YIL107C] or PFK27 [YOL136C]

8. fructose-2,6-bisphosphate 2-phosphatase (r_0448), EC 3.1.3.46
   beta-D-fructose 2,6-bisphosphate + H2O -> D-fructose 6-phosphate + phosphate  (cytoplasm)
   Genes: YLR345W or FBP26 [YJL155C]

9. mannose-6-phosphate isomerase (r_0723), EC 5.3.1.8
   D-mannose 6-phosphate <-> D-fructose 6-phosphate  (cytoplasm)
   Genes: PMI40 [YER003C]

10. phosphofructokinase (r_0886), EC 2.7.1.11
   ATP + D-fructose 6-phosphate -> ADP + D-fructose 1,6-bisphosphate + H+  (cytoplasm)
   Genes: PFK2 [YMR205C] or (PFK1 [YGR240C] and PFK2 [YMR205C])

11. fructose-bisphosphatase (r_0449), EC 3.1.3.11
   D-fructose 1,6-bisphosphate + H2O -> D-fructose 6-phosphate + phosphate  (cytoplasm)
   Genes: FBP1 [YLR377C]

12. dihydroxyacetone kinase (r_0354), EC 2.7.1.28, 2.7.1.29
   ATP + glycerone -> ADP + dihydroxyacetone phosphate + H+  (cytoplasm)
   Genes: DAK2 [YFL053W] or DAK1 [YML070W]

13. hexokinase (D-glucose:ATP) (r_0534), EC 2.7.1.1, 2.7.1.2
   ATP + D-glucose -> ADP + D-glucose 6-phosphate + H+  (cytoplasm)
   Genes: NGK1 [YLR446W] or GLK1 [YCL040W] or HXK1 [YFR053C] or HXK2 [YGL253W]

14. hexokinase (D-mannose:ATP) (r_0535), EC 2.7.1.1
   ATP + D-mannose -> ADP + D-mannose 6-phosphate + H+  (cytoplasm)
   Genes: NGK1 [YLR446W] or HXK1 [YFR053C] or HXK2 [YGL253W]

15. phosphomannomutase (r_0902), EC 5.4.2.8
   D-mannose 1-phosphate <-> D-mannose 6-phosphate  (cytoplasm)
   Genes: SEC53 [YFL045C]

16. L-sorbitol dehydrogenase (L-sorbose-producing) (r_0691), EC 1.1.1.14
   L-glucitol + NAD -> H+ + L-sorbose + NADH  (cytoplasm)
   Genes: SOR1 [YJR159W]

17. mannose-1-phosphate guanylyltransferase (r_0722), EC 2.7.7.13
   D-mannose 1-phosphate + GTP + H+ -> diphosphate + GDP-alpha-D-mannose  (cytoplasm)
   Genes: PSA1 [YDL055C]

18. phosphofructokinase (s7p) (r_0887), EC 2.7.1.11
   ATP + sedoheptulose 7-phosphate -> ADP + H+ + sedoheptulose 1,7-bisphosphate  (cytoplasm)
   Genes: PFK2 [YMR205C] or (PFK1 [YGR240C] and PFK2 [YMR205C])